Escherichia_coli_O157:H7_str._Sakai_Metacyc (JunGeng/Microbiota-D3): pyridine nucleotide cycling (plants)
Organism: Escherichia coli O157:H7 str. Sakai
4 reactions and 4 genes.

- nicotinamide + H2O → ammonium + nicotinate in the system. nicotinamidase;nicotinamide amidase (EC 3.5.1.19), encoded by pncA.
- ATP + nicotinate + 5-phospho-alpha-D-ribose 1-diphosphate + H2O → ADP + beta-nicotinate D-ribonucleotide + diphosphate + phosphate in the system. nicotinate phosphoribosyltransferase;nicotinate phosphoribosyl transferase (EC 6.3.4.21), encoded by pncB.
- ATP + beta-nicotinate D-ribonucleotide + H+ → nicotinate adenine dinucleotide + diphosphate in the system. nicotinate mononucleotide adenylyltransferase;nicotinate-mononucleotide adenylyltransferase;nicotinamide mononucleotide adenylyltransferase;nicotinate nucleotide adenylyltransferase (EC 2.7.7.18), encoded by nadD.
- ATP + nicotinate adenine dinucleotide + L-glutamine + H2O → AMP + L-glutamate + NAD+ + diphosphate + H+ in the system. glutamine-dependent NAD(+) synthetase;glutamine-dependent NAD synthase;NAD synthetase (glutamine dependent);NAD+ synthetase, glutamine dependent (EC 6.3.5.1), encoded by nadE.